Caccovivens_sp930979925_corn_gapFilled_adapted (ParkinsonLab/Chicken_microbiome): Porphyrin and chlorophyll metabolism
Organism: an organism or community that the file does not name
13 reactions.
The model file names no subsystems; reactions are grouped by the subsystem or pathway that their identifiers have in BiGG, VMH, KEGG or MetaCyc, so a group may be only a fragment of its pathway.

1. 5-aminolevulinate hydro-lyase (adding 5-aminolevulinate and cyclizing; porphobilinogen-forming), EC 4.2.1.24
   2 5-Aminolevulinate -> H+ + 2 H2O + Porphobilinogen  (cytosol)

2. porphobilinogen:(4-[2-carboxyethyl]-3-[carboxymethyl]pyrrol-2-yl)methyltransferase (hydrolysing), EC 2.5.1.61, 4.3.1.8
   H2O + 4 Porphobilinogen -> 4 NH3 + Hydroxymethylbilane  (cytosol)

3. Hydroxymethylbilane hydro-lyase(cyclizing), EC 4.2.1.75
   Hydroxymethylbilane <-> H2O + UroporphyrinogenIII  (cytosol)

4. S-Adenosyl-L-methionine:uroporphyrin-III C-methyltransferase, EC 2.1.1.107
   2 S-Adenosyl-L-methionine + UroporphyrinogenIII <-> H+ + 2 S-Adenosyl-homocysteine + Precorrin 2  (cytosol)

5. Uroporphyrinogen-III carboxy-lyase, EC 4.1.1.37
   4 H+ + UroporphyrinogenIII -> 4 CO2 + CoproporphyrinogenIII  (cytosol)

6. coproporphyrinogen-III:S-adenosyl-L-methionine oxidoreductase(decarboxylating), EC 1.3.98.3, 1.3.99.22
   2 S-Adenosyl-L-methionine + CoproporphyrinogenIII -> 2 L-Methionine + 2 CO2 + ProtoporphyrinogenIX + 2 5'-Deoxyadenosine  (cytosol)

7. protoheme ferro-lyase (protoporphyrin-forming), EC 4.99.1.1
   Fe2+ + Protoporphyrin <-> 2 H+ + Heme  (cytosol)

8. Nicotinate-nucleotide:dimethylbenzimidazole phospho-D-ribosyltransferase, EC 2.4.2.21
   Dimethylbenzimidazole + Nicotinate ribonucleotide <-> H+ + Niacin + alpha-Ribazole 5'-phosphate  (cytosol)

9. alpha-ribazole 5-phosphate phosphatase, EC 3.1.3.73
   H2O + alpha-Ribazole 5'-phosphate -> Phosphate + alpha-Ribazole  (cytosol)

10. Adenosylcobalamin 5'-phosphate synthase, EC 2.7.8.26
   alpha-Ribazole + Adenosylcobinamide-GDP <-> H+ + Calomide + GMP  (cytosol)

11. ATP:cobinamide Cobeta-adenosyltransferase, EC 2.5.1.17
   ATP + Cobinamide <-> Adenosyl cobinamide + Triphosphate  (cytosol)

12. Adenosyl cobinamide kinase, EC 2.7.1.156
   ATP + Adenosyl cobinamide -> H+ + ADP + Adenosyl cobinamide phosphate  (cytosol)

13. Adenosyl cobinamide phosphate guanyltransferase, EC 2.7.7.62
   GTP + Adenosyl cobinamide phosphate <-> PPi + Adenosylcobinamide-GDP  (cytosol)